# Nitrogen cycle - Sphingopyxis indica
KEGG pathway sina01310
Organism: Sphingopyxis indica (Prokaryotes > Bacteria > Alphaproteobacteria > Sphingopyxis)
Projected from a reference pathway through KEGG orthologs, so not all of it need apply to this organism.
Only part of this genome's gene assignments is listed here.
Class: Pathway map

[Reactions]
Nitrite => Ammonia. Ammonia + 3 NAD+ + 2 H2O <=> Nitrite + 3 NADH + 3 H+ (R00787, EC 1.7.1.4). Catalysed by nitrite reductase [NAD(P)H] small subunit: nirD (KNJ79_08130); nitrite reductase [NAD(P)H] large subunit: nirB (KNJ79_08135).

[Modules complete in this genome]
Assimilatory nitrate reduction, nitrate => ammonia (M00531)
